HOT1A3_annotate_genome_nogap_model_SEED_model (wosnat/HOT1A3-model): Lipopolysaccharide biosynthesis
Organism: an organism or community that the file does not name
10 reactions and 12 genes.
The model file names no subsystems; reactions are grouped by the subsystem or pathway that their identifiers have in BiGG, VMH, KEGG or MetaCyc, so a group may be only a fragment of its pathway.

1. phosphoenolpyruvate D arabinose 5 phosphate C 1 carboxyvinyltransferase phosphate hydrolysing 2 carboxy 2 oxoethyl forming (rxn02331_c0), EC 2.5.1.55, 4.1.2.16
   H2O + Phosphoenolpyruvate + D-Arabinose5-phosphate => Phosphate + 3-Deoxy-D-manno-octulosonate8-phosphate  (cytosol_0)
   Genes: ACZ81_RS07350

2. 3-Deoxy-D-manno-octulosonate-8-phosphate 8-phosphohydrolase (rxn02404_c0), EC 3.1.3.45
   H2O + 3-Deoxy-D-manno-octulosonate8-phosphate => Phosphate + KDO  (cytosol_0)
   Genes: ACZ81_RS03750

3. CTP:3-deoxy-D-manno-octulosonate cytidylyltransferase (rxn02405_c0), EC 2.7.7.38
   CTP + KDO => PPi + H+ + CMP-KDO  (cytosol_0)
   Genes: ACZ81_RS09705 or ACZ81_RS04855

4. Endotoxin Synthesis (lauroyl transferase) (rxn06865_c0), EC 2.3.1.-, 2.3.1.241
   kdo2-lipid iva + Dodecanoyl-ACP => Lauroyl-KDO2-lipid IV(A) + ACP  (cytosol_0)
   Genes: ACZ81_RS13925

5. 3 Hydroxytetradecanoly acyl carrier protein UDP N acetyl glucosamine 3 O 3 hydroxytetradecanoyltransferase (rxn06729_c0), EC 2.3.1.129
   UDP-N-acetylglucosamine + H+ + HMA => UDP-3-O-(beta-hydroxymyristoyl)-N-acetylglucosamine + ACP  (cytosol_0)
   Genes: ACZ81_RS08570 or ACZ81_RS04885

6. UDP 3 O 3R 3 hydroxymyristoyl N acetylglucosamine amidohydrolase (rxn03146_c0), EC 3.5.1.108
   H2O + UDP-3-O-(beta-hydroxymyristoyl)-N-acetylglucosamine <=> Acetate + UDP-3-O-(beta-hydroxymyristoyl)-D-glucosamine  (cytosol_0)
   Genes: ACZ81_RS14735

7. 3R 3 hydroxymyristoyl acyl carrier protein UDP 3 O 3R 3 hydroxymyristoyl alpha D glucosamine N acetyltransferase (rxn06723_c0), EC 2.3.1.191
   UDP-3-O-(beta-hydroxymyristoyl)-D-glucosamine + HMA => UDP-2,3-bis(3-hydroxytetradecanoyl)glucosamine + ACP  (cytosol_0)
   Genes: ACZ81_RS13055

8. UDP 2 3 bis3 hydroxytetradecanoylglucosamine 2 3 bis 3 hydroxytetradecanoyl alpha D glucosaminyl 1 phosphate 2 3 bis3 hydroxytetradecanoyl glucosaminyltransferase (rxn03159_c0), EC 2.4.1.182
   UDP-2,3-bis(3-hydroxytetradecanoyl)glucosamine + Lipid X <=> UDP + Lipid A disaccharide  (cytosol_0)
   Genes: ACZ81_RS04890

9. ATP 2 3 2 3 tetrakis3 hydroxytetradecanoyl D glucosaminyl beta D 1 6 glucosaminyl alpha phosphate 4 O phosphotransferase (rxn03181_c0), EC 2.7.1.130
   ATP + Lipid A disaccharide => ADP + H+ + Lipid IV(A)  (cytosol_0)
   Genes: ACZ81_RS09695

10. UDP 2 3 bis3R 3 hydroxymyristoyl alpha D glucosamine 2 3 bis3R 3 hydroxymyristoyl beta D glucosaminyl 1 phosphate phosphohydrolase (rxn03130_c0), EC 3.6.1.54
   H2O + UDP-2,3-bis(3-hydroxytetradecanoyl)glucosamine => 2 H+ + UMP + Lipid X  (cytosol_0)
   Genes: ACZ81_RS12180

Genes: ACZ81_RS09695, ACZ81_RS07350, ACZ81_RS03750, ACZ81_RS04890, ACZ81_RS13055, ACZ81_RS14735, ACZ81_RS09705, ACZ81_RS04855, ACZ81_RS13925, ACZ81_RS08570, ACZ81_RS04885, ACZ81_RS12180